1781068.0 (lanl/friendlyNets): Glycine, serine and threonine metabolism
Organism: Microbulbifer flavimaris
23 reactions and 35 genes.
The model file names no subsystems; reactions are grouped by the subsystem or pathway that their identifiers have in BiGG, VMH, KEGG or MetaCyc, so a group may be only a fragment of its pathway.

1. ATP:L-aspartate 4-phosphotransferase (rxn00337_c0), EC 2.7.2.4
   ATP + L-Aspartate <=> 4-Phospho-L-aspartate + ADP  (cytosol)
   Genes: WP_067082823.1 or WP_067086300.1

2. L-Aspartate-4-semialdehyde:NADP+ oxidoreductase (phosphorylating) (rxn01643_c0), EC 1.2.1.11
   NADPH + H+ + 4-Phospho-L-aspartate => NADP + Phosphate + L-Aspartate4-semialdehyde  (cytosol)
   Genes: WP_067079668.1

3. L-Homoserine:NAD+ oxidoreductase (rxn01301_c0), EC 1.1.1.3
   L-Homoserine + NAD <=> NADH + H+ + L-Aspartate4-semialdehyde  (cytosol)
   Genes: WP_231745207.1

4. L-Homoserine:NADP+ oxidoreductase (rxn01302_c0), EC 1.1.1.3
   NADP + L-Homoserine <=> NADPH + H+ + L-Aspartate4-semialdehyde  (cytosol)
   Genes: WP_231745207.1

5. ATP:(R)-glycerate 3-phosphotransferase (rxn01102_c0), EC 2.7.1.31
   Glycerate + ATP => 3-Phosphoglycerate + ADP + H+  (cytosol)
   Genes: WP_067085348.1

6. 3-Phospho-D-glycerate:NAD+ 2-oxidoreductase (rxn01101_c0), EC 1.1.1.95
   NAD + 3-Phosphoglycerate <=> 3-Phosphonooxypyruvate + NADH + H+  (cytosol)
   Genes: WP_067085403.1 or WP_067079705.1 or WP_067083409.1

7. 3-Phosphoserine:2-oxoglutarate aminotransferase (rxn02914_c0), EC 2.6.1.52
   2-Oxoglutarate + phosphoserine <=> L-Glutamate + 3-Phosphonooxypyruvate  (cytosol)
   Genes: WP_067080119.1

8. Aminoacetone:oxygen oxidoreductase(deaminating)(flavin-containing) (rxn01833_c0), EC 1.4.3.21, 1.4.3.4
   Aminoacetone + H2O + O2 => 2-Oxopropanal + NH3 + H2O2  (cytosol)
   Genes: WP_231745343.1 or WP_067080490.1

9. O-phospho-L-serine phosphohydrolase (rxn00420_c0), EC 3.1.3.3
   phosphoserine + H2O => Phosphate + L-Serine  (cytosol)
   Genes: WP_082679561.1 or WP_067083998.1

10. L-serine ammonia-lyase (rxn00165_c0), EC 4.2.1.13, 4.3.1.17, 4.3.1.19
   L-Serine => Pyruvate + NH3  (cytosol)
   Genes: WP_067083272.1 or ((WP_067080216.1 or WP_067080627.1) and (WP_067080216.1 or WP_067080627.1))

11. 5,10-Methylenetetrahydrofolate:glycine hydroxymethyltransferase (rxn00692_c0), EC 2.1.2.1
   H2O + Glycine + 5-10-Methylenetetrahydrofolate <=> Tetrahydrofolate + L-Serine  (cytosol)
   Genes: WP_067082928.1 or WP_067080213.1

12. L-serine hydro-lyase [adding 1-C-(indol-3-yl)glycerol 3-phosphate; L-tryptophan and glyceraldehyde-3-phosphate-forming] (rxn01964_c0), EC 4.2.1.20
   L-Serine + Indoleglycerol phosphate => H2O + L-Tryptophan + Glyceraldehyde3-phosphate  (cytosol)
   Genes: WP_067079680.1 and WP_067079682.1

13. L-serine hydro-lyase (adding homocysteine; L-cystathionine-forming) (rxn15167_c0), EC 4.2.1.22
   L-Serine + Homocysteine => H2O + (2R)-2-azaniumyl-4-{[(2R)-2-azaniumyl-2-carboxylatoethyl]sulfanyl}butanoate  (cytosol)

14. S-aminomethyldihydrolipoylprotein:(6S)-tetrahydrofolate aminomethyltransferase (ammonia-forming) (rxn06600_c0), EC 2.1.2.10
   Tetrahydrofolate + S-Aminomethyldihydrolipoylprotein => Dihydrolipolprotein + NH3 + 5-10-Methylenetetrahydrofolate  (cytosol)
   Genes: (WP_067083256.1 or WP_197409228.1) and (WP_067080219.1 or WP_067083258.1)

15. O-phospho-L-homoserine phosphate-lyase (adding water;L-threonine-forming) (rxn01069_c0), EC 4.2.3.1, 4.2.99.2
   O-Phospho-L-homoserine + H2O => Phosphate + L-Threonine  (cytosol)
   Genes: WP_067079875.1

16. L-threonine ammonia-lyase (2-oxobutanoate-forming) (rxn00737_c0), EC 4.3.1.19
   L-Threonine => 2-Oxobutyrate + NH3  (cytosol)
   Genes: WP_067083272.1

17. L-Threonine:NAD+ oxidoreductase (rxn01068_c0), EC 1.1.1.103
   NAD + L-Threonine <=> L-2-Amino-acetoacetate + NADH + H+  (cytosol)
   Genes: WP_067079764.1

18. glycine:lipoylprotein oxidoreductase (decarboxylating and acceptor-aminomethylating) (rxn06377_c0), EC 1.4.4.2
   Lipoylprotein + Glycine + H+ => S-Aminomethyldihydrolipoylprotein + CO2  (cytosol)
   Genes: WP_067081779.1 or WP_067085668.1

19. D-serine ammonia-lyase (rxn00166_c0), EC 4.3.1.18
   D-Serine => NH3 + Pyruvate  (cytosol)
   Genes: WP_067085920.1

20. choline dehydrogenase (rxn10770_c0), EC 1.1.1.1
   NAD + Choline <=> NADH + H+ + Betaine aldehyde  (cytosol)
   Genes: WP_067081218.1 or WP_067083861.1 or WP_067085193.1 or WP_067080829.1

21. p-cumic alcohol:NAD+ oxidoreductase (rxn01867_c0), EC 1.2.1.8
   Betaine aldehyde + H2O + NAD => BET + NADH + 2 H+  (cytosol)
   Genes: WP_082679352.1

22. p-Cumic alcohol:NADP+ oxidoreductase (rxn01868_c0), EC 1.2.1.8
   H2O + NADP + Betaine aldehyde => NADPH + 2 H+ + BET  (cytosol)
   Genes: WP_082679352.1

23. Acetyl-CoA:glycine C-acetyltransferase (rxn00274_c0), EC 2.3.1.29
   Acetyl-CoA + Glycine => CoA + L-2-Amino-acetoacetate  (cytosol)
   Genes: WP_067079766.1